Cofactor and Prosthetic Group Biosynthesis in Lactonifactor longoviformis DSM 17459
Subsystem of EMBL GEMs Lactonifactor longoviformis DSM 17459, a genome-scale metabolic model of Lactonifactor longoviformis DSM 17459. It holds 106 reactions and 94 genes.
The model file names no subsystems; reactions are grouped by the subsystem or pathway that their identifiers have in BiGG, VMH, KEGG or MetaCyc, so a group may be only a fragment of its pathway.

- Chorismate + L-Glutamine -> 4-amino-4-deoxychorismate + L-Glutamate in the cytosol. 4-amino-4-deoxychorismate synthase (EC 2.6.1.85), encoded by WP_072849691.1 and WP_072849790.1.
- 4-amino-4-deoxychorismate -> 4-Aminobenzoate + H+ + Pyruvate in the cytosol. 4-aminobenzoate synthase (EC 4.1.3.38), encoded by WP_072849693.1.
- Glyceraldehyde 3-phosphate + H+ + Pyruvate -> CO2 + 1-deoxy-D-xylulose 5-phosphate in the cytosol. 1-deoxy-D-xylulose 5-phosphate synthase (EC 2.2.1.7), encoded by WP_072849989.1.
- 1-deoxy-D-xylulose 5-phosphate + H+ + Nicotinamide adenine dinucleotide phosphate - reduced -> 2-C-methyl-D-erythritol 4-phosphate + Nicotinamide adenine dinucleotide phosphate in the cytosol. 1-deoxy-D-xylulose reductoisomerase (EC 1.1.1.267), encoded by WP_072848367.1.
- 2-C-methyl-D-erythritol 4-phosphate + CTP + H+ -> 4-(cytidine 5'-diphospho)-2-C-methyl-D-erythritol + Diphosphate in the cytosol. 2-C-methyl-D-erythritol 4-phosphate cytidylyltransferase (EC 2.7.7.60), encoded by WP_072853673.1 or WP_072854097.1.
- 4-(cytidine 5'-diphospho)-2-C-methyl-D-erythritol + ATP -> 2-phospho-4-(cytidine 5'-diphospho)-2-C-methyl-D-erythritol + ADP + H+ in the cytosol. 4-(cytidine 5'-diphospho)-2-C-methyl-D-erythritol kinase (EC 2.7.1.148), encoded by WP_072854371.1.
- 2-phospho-4-(cytidine 5'-diphospho)-2-C-methyl-D-erythritol -> 2-C-methyl-D-erythritol 2,4-cyclodiphosphate + CMP in the cytosol. 2-C-methyl-D-erythritol 2,4-cyclodiphosphate synthase (EC 4.6.1.12), encoded by WP_072848191.1.
- 2-C-methyl-D-erythritol 2,4-cyclodiphosphate + Nicotinamide adenine dinucleotide - reduced -> 1-hydroxy-2-methyl-2-(E)-butenyl 4-diphosphate + H2O + Nicotinamide adenine dinucleotide in the cytosol. 2C-methyl-D-erythritol 2,4 cyclodiphosphate dehydratase, encoded by WP_072849061.1 or WP_072849864.1.
- H+ + 1-hydroxy-2-methyl-2-(E)-butenyl 4-diphosphate + Nicotinamide adenine dinucleotide - reduced -> Dimethylallyl diphosphate + H2O + Nicotinamide adenine dinucleotide in the cytosol. 1-hydroxy-2-methyl-2-(E)-butenyl 4-diphosphate reductase (dmpp) (EC 1.17.1.2), encoded by WP_072850874.1 or WP_072850876.1.
- Dimethylallyl diphosphate + Isopentenyl diphosphate -> Geranyl diphosphate + Diphosphate in the cytosol. Dimethylallyltranstransferase (EC 2.5.1.1), encoded by WP_072849991.1.
- Geranyl diphosphate + Isopentenyl diphosphate -> Farnesyl diphosphate + Diphosphate in the cytosol. Geranyltranstransferase (EC 2.5.1.10), encoded by WP_072849991.1.
- Farnesyl diphosphate + 5 Isopentenyl diphosphate -> All-trans-Octaprenyl diphosphate + 5 Diphosphate in the cytosol. Octaprenyl pyrophosphate synthase (EC 2.5.1.90), no gene assigned.
- 1,4-Dihydroxy-2-naphthoate + All-trans-Octaprenyl diphosphate -> 2-Demethylmenaquinone 8 + CO2 + H+ + Diphosphate in the cytosol. 1,4-dihydroxy-2-naphthoate octaprenyltransferase, no gene assigned.
- 2-Demethylmenaquinone 8 + S-Adenosyl-L-methionine -> S-Adenosyl-L-homocysteine + H+ + Menaquinone 8 in the cytosol. S-adenosylmethione:2-demethylmenaquinone methyltransferase, encoded by WP_072849307.1 or WP_072849593.1 or WP_072850501.1.
- L-Aspartate + Menaquinone 8 -> H+ + Iminoaspartate + Menaquinol 8 in the cytosol. L-aspartate oxidase, no gene assigned.
- Dihydroxyacetone phosphate + Iminoaspartate -> 2 H2O + Phosphate + Quinolinate in the cytosol. Quinolinate synthase (EC 2.5.1.72), encoded by WP_072851770.1.
- 2 H+ + 5-Phospho-alpha-D-ribose 1-diphosphate + Quinolinate -> CO2 + Nicotinate D-ribonucleotide + Diphosphate in the cytosol. Nicotinate-nucleotide diphosphorylase (carboxylating) (EC 2.4.2.19), encoded by WP_072851571.1.
- Farnesyl diphosphate + 8 Isopentenyl diphosphate -> 8 Diphosphate + Undecaprenyl diphosphate in the cytosol. Undecaprenyl diphosphate synthase (EC 2.5.1, 2.5.1.31, 2.5.1.), encoded by WP_072848371.1.
- Isopentenyl diphosphate <-> Dimethylallyl diphosphate in the cytosol. Isopentenyl-diphosphate D-isomerase (EC 5.3.3.2), encoded by WP_072848993.1 or WP_084067515.1.
- H+ + 1-hydroxy-2-methyl-2-(E)-butenyl 4-diphosphate + Nicotinamide adenine dinucleotide - reduced -> H2O + Isopentenyl diphosphate + Nicotinamide adenine dinucleotide in the cytosol. 1-hydroxy-2-methyl-2-(E)-butenyl 4-diphosphate reductase (ipdp) (EC 1.17.1.2), encoded by WP_072850874.1 or WP_072850876.1.
- 1-deoxy-D-xylulose 5-phosphate + Nicotinamide adenine dinucleotide + O-Phospho-4-hydroxy-L-threonine -> CO2 + H+ + 2 H2O + Nicotinamide adenine dinucleotide - reduced + Pyridoxine 5'-phosphate + Phosphate in the cytosol. Pyridoxine 5'-phosphate synthase, encoded by WP_072849519.1.
- O2 + Pyridoxine 5'-phosphate -> Hydrogen peroxide + Pyridoxal 5'-phosphate in the cytosol. Pyridoxine 5'-phosphate oxidase (EC 1.4.3.5), encoded by WP_072852722.1.
- D-Alanine + Pyridoxal 5'-phosphate -> Pyridoxamine 5'-phosphate + Pyruvate in the cytosol. D-alanine transaminase, encoded by WP_072854752.1.
- H2O + Pyridoxamine 5'-phosphate -> Phosphate + Pyridoxamine in the cytosol. Hypothetical enyme (EC 3.1.3.74), no gene assigned.
- ATP + Pyridoxamine -> ADP + H+ + Pyridoxamine 5'-phosphate in the cytosol. Pyridoxamine kinase (EC 2.7.1.35), encoded by WP_072853773.1.
- H2O + O2 + Pyridoxamine 5'-phosphate -> Hydrogen peroxide + Ammonium + Pyridoxal 5'-phosphate in the cytosol. Pyridoxamine 5'-phosphate oxidase (EC 1.4.3.5), encoded by WP_072852722.1.
- L-Alanine + Pyridoxal 5'-phosphate -> Pyridoxamine 5'-phosphate + Pyruvate in the cytosol. Alanine transaminase, encoded by WP_072854752.1.
- H2O + Pyridoxal 5'-phosphate -> Phosphate + Pyridoxal in the cytosol. Pyridoxal 5-phosphate phosphatase (EC 3.1.3.74), encoded by WP_072851311.1 or WP_084067647.1 or WP_084068055.1.
- ATP + Pyridoxal -> ADP + H+ + Pyridoxal 5'-phosphate in the cytosol. Pyridoxal kinase (EC 2.7.1.35), encoded by WP_072853773.1.
- H2O + Pyridoxine 5'-phosphate -> Phosphate + Pyridoxine in the cytosol. Pyridoxine 5-phosphate phosphatase (EC 3.1.3.74), encoded by WP_072851311.1.
- ATP + Pyridoxine -> ADP + H+ + Pyridoxine 5'-phosphate in the cytosol. Pyridoxine kinase (EC 2.7.1.35), encoded by WP_072853773.1.
- ATP + L-Cysteine + 1-deoxy-D-xylulose 5-phosphate + L-Tyrosine -> 4-Methyl-5-(2-phosphoethyl)-thiazole + L-Alanine + AMP + CO2 + H+ + H2O + Diphosphate + 4-Hydroxy-benzyl alcohol in the cytosol. Thiazole phosphate synthesis, encoded by WP_072848526.1 or WP_072854073.1 or (WP_072849131.1 and WP_072854071.1).
- 2-Methyl-4-amino-5-hydroxymethylpyrimidine diphosphate + 4-Methyl-5-(2-phosphoethyl)-thiazole + H+ -> Diphosphate + Thiamin monophosphate in the cytosol. Thiamine-phosphate diphosphorylase (EC 2.5.1.3), encoded by WP_072851786.1 or WP_072851789.1 or WP_072854101.1.
- ATP + Thiamin monophosphate -> ADP + Thiamine diphosphate in the cytosol. Thiamine-phosphate kinase (EC 2.7.4.16), no gene assigned.
- 2 H2O + Thiamine diphosphate -> H+ + 2 Phosphate + Thiamin in the cytosol. Acidphosphatase (EC 3.1.3.2), no gene assigned.
- ATP + Dihydropteroate + L-Glutamate -> ADP + 7,8-Dihydrofolate + H+ + Phosphate in the cytosol. Dihydrofolate synthase (EC 6.3.2.17), encoded by WP_072849271.1 or WP_072854688.1.
- 7,8-Dihydrofolate + H+ + Nicotinamide adenine dinucleotide phosphate - reduced <-> Nicotinamide adenine dinucleotide phosphate + 5,6,7,8-Tetrahydrofolate in the cytosol. Dihydrofolate reductase (EC 1.5.1.3), encoded by WP_002322211.1 or WP_072849072.1.
- ATP + L-Glutamate + TRNA (Glu) -> AMP + L-Glutamyl-tRNA(Glu) + Diphosphate in the cytosol. Glutamyl-tRNA synthetase (EC 6.1.1.24), encoded by WP_072850019.1.
- L-Glutamyl-tRNA(Glu) + H+ + Nicotinamide adenine dinucleotide phosphate - reduced -> L-Glutamate 1-semialdehyde + Nicotinamide adenine dinucleotide phosphate + TRNA (Glu) in the cytosol. Glutamyl-tRNA reductase (EC 1.2.1.70), encoded by WP_072853533.1.
- L-Glutamate 1-semialdehyde <-> 5-Amino-4-oxopentanoate in the cytosol. Glutamate-1-semialdehyde aminotransferase (EC 5.4.3.8), encoded by WP_072853542.1.
- 2 5-Amino-4-oxopentanoate -> H+ + 2 H2O + Porphobilinogen in the cytosol. Porphobilinogen synthase (EC 4.2.1.24), encoded by WP_084068015.1.
- H2O + 4 Porphobilinogen -> Hydroxymethylbilane + 4 Ammonium in the cytosol. Hydroxymethylbilane synthase (EC 4.3.1.8), encoded by WP_072853538.1.
- Hydroxymethylbilane -> H2O + Uroporphyrinogen III in the cytosol. Uroporphyrinogen-III synthase (EC 4.2.1.75), encoded by WP_072853540.1.
- 2 S-Adenosyl-L-methionine + Uroporphyrinogen III -> 2 S-Adenosyl-L-homocysteine + Dihydrosirohydrochlorin + H+ in the cytosol. Uroporphyrinogen methyltransferase (EC 2.1.1.107), encoded by WP_072853540.1.
- Dihydrosirohydrochlorin + Nicotinamide adenine dinucleotide -> H+ + Nicotinamide adenine dinucleotide - reduced + Sirohydrochlorin in the cytosol. Sirohydrochlorin dehydrogenase (NAD) (EC 1.3.1.76), encoded by WP_072853535.1.
- Fe2+ + Sirohydrochlorin -> 3 H+ + Siroheme in the cytosol. Sirohydrochlorin ferrochelatase (EC 4.99.1.4), encoded by WP_072853535.1.
- 4 H+ + Uroporphyrinogen III -> 4 CO2 + Coproporphyrinogen III in the cytosol. Uroporphyrinogen decarboxylase (uroporphyrinogen III) (EC 4.1.1.37), encoded by WP_072849687.1.
- Coproporphyrinogen III + 2 H+ + O2 -> 2 CO2 + 2 H2O + Protoporphyrinogen IX in the cytosol. Coproporphyrinogen oxidase (O2 required) (EC 1.3.3.3), encoded by WP_072848093.1.
- 1.5 O2 + Protoporphyrinogen IX -> 3 H2O + Protoporphyrin in the cytosol. Protoporphyrinogen oxidase (aerobic) (EC 1.3.3.4), encoded by WP_072853807.1.
- Fe2+ + Protoporphyrin -> 2 H+ + Protoheme in the cytosol. Ferrochelatase (EC 4.99.1.1), no gene assigned.
- 2 S-Adenosyl-L-methionine + Coproporphyrinogen III -> 2 CO2 + 2 5'-Deoxyadenosine + 2 L-Methionine + Protoporphyrinogen IX in the cytosol. Oxygen Independent coproporphyrinogen-III oxidase (EC 1.3.99.22), encoded by WP_072852556.1.
- 5'-Deoxyadenosine + H2O -> 5'-deoxyribose + Adenine in the cytosol. 5'-deoxyadenosine nuclosidase, no gene assigned.
- L-Glutamate + 2-Oxo-3-hydroxy-4-phosphobutanoate <-> 2-Oxoglutarate + O-Phospho-4-hydroxy-L-threonine in the cytosol. O-Phospho-4-hydroxy-L-threonine:2-oxoglutarate aminotransferase (EC 2.6.1.52), encoded by WP_072853119.1.
- H2O + O-Phospho-4-hydroxy-L-threonine -> 4-Hydroxy-L-threonine + Phosphate in the cytosol. 4-Hydroxy-L-threonine synthase (EC 4.2.3.1), encoded by WP_072851019.1.
- 4-Hydroxy-L-threonine + ATP -> ADP + H+ + O-Phospho-4-hydroxy-L-threonine in the cytosol. 4-Hydroxy-L-threonine kinase (EC 2.7.1), no gene assigned.
- 5-amino-1-(5-phospho-D-ribosyl)imidazole + H2O + Nicotinamide adenine dinucleotide -> 4-Amino-2-methyl-5-phosphomethylpyrimidine + 2 Formate + 3 H+ + Nicotinamide adenine dinucleotide - reduced in the cytosol. 4-amino-2-methyl-5-phosphomethylpyrimidine synthetase, encoded by WP_072854068.1.
- 4-Amino-2-methyl-5-phosphomethylpyrimidine + ATP -> 2-Methyl-4-amino-5-hydroxymethylpyrimidine diphosphate + ADP in the cytosol. Phosphomethylpyrimidine kinase (EC 2.7.4.7), encoded by WP_072851789.1.
- 2-Methyl-4-amino-5-hydroxymethylpyrimidine diphosphate + H2O -> 4-Amino-2-methyl-5-phosphomethylpyrimidine + H+ + Phosphate in the cytosol. 2-Methyl-4-amino-5-hydroxymethylpyrimidine diphosphatase, encoded by WP_084067647.1.
- Dethiobiotin + 2 Sulfur <-> Biotin + Hydrogen sulfide in the cytosol. Biotin synthase (EC 2.8.1.6), encoded by WP_072854495.1.
- S-Adenosyl-L-methionine + Dethiobiotin + Sulfur -> Biotin + 5'-Deoxyadenosine + H+ + L-Methionine in the cytosol. Biotin synthase (EC 2.8.1.6), encoded by WP_072849514.1.
- D-Ribulose 5-phosphate -> 3,4-dihydroxy-2-butanone 4-phosphate + Formate + H+ in the cytosol. 3,4-Dihydroxy-2-butanone-4-phosphate synthase (EC 4.1.99.12), encoded by WP_072852530.1.
- 4-(1-D-Ribitylamino)-5-aminouracil + 3,4-dihydroxy-2-butanone 4-phosphate -> 6,7-Dimethyl-8-(1-D-ribityl)lumazine + 2 H2O + Phosphate in the cytosol. Riboflavin synthase (EC 2.5.1.78), encoded by WP_072852532.1 or (WP_072852528.1 and WP_072852532.1).
- 2 6,7-Dimethyl-8-(1-D-ribityl)lumazine -> 4-(1-D-Ribitylamino)-5-aminouracil + Riboflavin in the cytosol. Riboflavin synthase (EC 2.5.1.9), encoded by WP_072852528.1 or WP_072852532.1 or (WP_072852528.1 and WP_072852532.1).
- ATP + Riboflavin -> ADP + FMN + H+ in the cytosol. Riboflavin kinase (EC 2.7.1.26), encoded by WP_072850132.1.
- ATP + FMN + H+ -> Flavin adenine dinucleotide oxidized + Diphosphate in the cytosol. FMN adenylyltransferase (EC 2.7.7.2), encoded by WP_072850132.1.
- FMN + H+ + Nicotinamide adenine dinucleotide - reduced -> Reduced FMN + Nicotinamide adenine dinucleotide in the cytosol. FMN reductase (EC 1.5.1.42), encoded by WP_072848631.1.
- D-Erythrose 4-phosphate + H2O + Nicotinamide adenine dinucleotide <-> 4-Phospho-D-erythronate + 2 H+ + Nicotinamide adenine dinucleotide - reduced in the cytosol. Erythrose 4-phosphate dehydrogenase (EC 1.2.1.72), encoded by WP_072852274.1.
- 4-Phospho-D-erythronate + Nicotinamide adenine dinucleotide <-> H+ + Nicotinamide adenine dinucleotide - reduced + 2-Oxo-3-hydroxy-4-phosphobutanoate in the cytosol. Erythronate 4-phosphate (4per) dehydrogenase (EC 1.1.1.290), encoded by WP_072848364.1.
- ATP + GDP -> AMP + H+ + Guanosine 3',5'-bis(diphosphate) in the cytosol. GDP diphosphokinase (EC 2.7.6.5), encoded by WP_072848097.1 or WP_072851764.1 or WP_084067839.1.
- H2O + Guanosine 3',5'-bis(diphosphate) -> GDP + Diphosphate in the cytosol. Guanosine-3',5'-bis(diphosphate) 3'-diphosphatase (EC 3.1.7.2), encoded by WP_072851677.1 or WP_072851764.1 or WP_084067839.1.
- Oxidized glutathione + H+ + Nicotinamide adenine dinucleotide phosphate - reduced <-> 2 Reduced glutathione + Nicotinamide adenine dinucleotide phosphate in the cytosol. Glutathione oxidoreductase (EC 1.8.1.7), no gene assigned.
- GTP + H2O -> 2-Amino-4-hydroxy-6-(erythro-1,2,3-trihydroxypropyl)dihydropteridine triphosphate + Formate + H+ in the cytosol. GTP cyclohydrolase I (EC 3.5.4.16), encoded by WP_072851843.1.
- 2-Amino-4-hydroxy-6-(erythro-1,2,3-trihydroxypropyl)dihydropteridine triphosphate + H2O -> Dihydroneopterin monophosphate + H+ + Diphosphate in the cytosol. Dihydroneopterin triphosphate pyrophosphatase (EC 3.6.1.67), encoded by WP_072849331.1 or WP_072849731.1 or WP_072853777.1 or WP_084067578.1.
- Dihydroneopterin monophosphate + H2O -> Dihydroneopterin + Phosphate in the cytosol. Dihydroneopterin monophosphate dephosphorylase (EC 3.6.1.-), encoded by WP_084067578.1.
- GTP + 3 H2O -> 2,5-Diamino-6-(ribosylamino)-4-(3H)-pyrimidinone 5'-phosphate + Formate + 2 H+ + Diphosphate in the cytosol. GTP cyclohydrolase II (25drapp) (EC 3.5.4.25), encoded by WP_072852530.1.
- 2,5-Diamino-6-(ribosylamino)-4-(3H)-pyrimidinone 5'-phosphate + H+ + H2O -> 5-Amino-6-(5'-phosphoribosylamino)uracil + Ammonium in the cytosol. Diaminohydroxyphosphoribosylaminopryrimidine deaminase (25drapp) (EC 3.5.4.26), encoded by WP_072852656.1.
- 5-Amino-6-(5'-phosphoribosylamino)uracil + H+ + Nicotinamide adenine dinucleotide phosphate - reduced -> 5-Amino-6-(5'-phosphoribitylamino)uracil + Nicotinamide adenine dinucleotide phosphate in the cytosol. 5-amino-6-(5-phosphoribosylamino)uracil reductase (EC 1.1.1.193), encoded by WP_072852656.1.
- 5-Amino-6-(5'-phosphoribitylamino)uracil + H2O -> 4-(1-D-Ribitylamino)-5-aminouracil + Phosphate in the cytosol. Pyrimidine phosphatase (EC 3.1.3.-), no gene assigned.
- ATP + GTP -> AMP + Guanosine 3'-diphosphate 5'-triphosphate + H+ in the cytosol. GTP diphosphokinase (EC 2.7.6.5), encoded by WP_072848097.1 or WP_072850948.1 or WP_072851764.1.
- Guanosine 3'-diphosphate 5'-triphosphate + H2O -> GTP + Diphosphate in the cytosol. Guanosine 3'-diphosphate 5'-triphosphate 3'-diphosphatase (EC 3.1.7.2), encoded by WP_072851677.1 or WP_072851764.1 or WP_084067839.1.
- 4-Methyl-5-(2-hydroxyethyl)-thiazole + ATP -> 4-Methyl-5-(2-phosphoethyl)-thiazole + ADP + H+ in the cytosol. Hydroxyethylthiazole kinase (EC 2.7.1.50), encoded by WP_072851785.1.
- 4-Amino-5-hydroxymethyl-2-methylpyrimidine + ATP -> 4-Amino-2-methyl-5-phosphomethylpyrimidine + ADP + H+ in the cytosol. Hydroxymethylpyrimidine kinase (ATP) (EC 2.7.1.49), encoded by WP_072851789.1 or WP_072853773.1.
- 3-Methyl-2-oxobutanoate + H2O + 5,10-Methylenetetrahydrofolate -> 2-Dehydropantoate + 5,6,7,8-Tetrahydrofolate in the cytosol. 3-methyl-2-oxobutanoate hydroxymethyltransferase (EC 2.1.2.11), encoded by WP_084068173.1.
- 2-Dehydropantoate + H+ + Nicotinamide adenine dinucleotide phosphate - reduced -> Nicotinamide adenine dinucleotide phosphate + (R)-Pantoate in the cytosol. 2-dehydropantoate 2-reductase (EC 1.1.1.169), encoded by WP_072851007.1 or WP_072853913.1 or WP_072854470.1.
- Beta-Alanine + ATP + (R)-Pantoate -> AMP + H+ + (R)-Pantothenate + Diphosphate in the cytosol. Pantothenate synthase (EC 6.3.2.1), encoded by WP_072850872.1.
- ATP + (R)-Pantothenate -> D-4'-Phosphopantothenate + ADP + H+ in the cytosol. Pantothenate kinase (EC 2.7.1.33), encoded by WP_072854191.1.
- H2O + Nicotinamide adenine dinucleotide -> AMP + 2 H+ + NMN in the cytosol. NAD diphosphatase (EC 3.6.1.9), encoded by WP_072848148.1 or WP_072852616.1.
- ATP + H+ + NMN -> Nicotinamide adenine dinucleotide + Diphosphate in the cytosol. Nicotinamide-nucleotide adenylyltransferase (EC 2.7.7.18), encoded by WP_072853608.1.
- ATP + Nicotinamide adenine dinucleotide -> ADP + H+ + Nicotinamide adenine dinucleotide phosphate in the cytosol. NAD kinase (EC 2.7.1.23), encoded by WP_072849985.1.
- H2O + Nicotinamide adenine dinucleotide -> ADPribose + H+ + Nicotinamide in the cytosol. NAD nucleosidase (EC 3.5.1.-), no gene assigned.
- H2O + Nicotinamide -> Nicotinate + Ammonium in the cytosol. Nicotinamidase (EC 3.5.1.19), encoded by WP_072848627.1 or WP_072854759.1.
- ATP + Deamino-NAD+ + Ammonium -> AMP + H+ + Nicotinamide adenine dinucleotide + Diphosphate in the cytosol. NAD synthase (nh3) (EC 6.3.1.5), encoded by WP_072849296.1.
- O-Succinylbenzoyl-CoA -> Coenzyme A + 1,4-Dihydroxy-2-naphthoate in the cytosol. Naphthoate synthase (EC 4.1.3.36), no gene assigned.
- ATP + H+ + Octanoate (n-C8:0) -> AMP + Octanoate (protein bound) + Diphosphate in the cytosol. Octanoate non-lipoylated apo domain ligase, encoded by WP_072854119.1.
- [4Fe-4S] iron-sulfur cluster + 2 S-Adenosyl-L-methionine + H+ + Nicotinamide adenine dinucleotide + Octanoate (protein bound) -> [2Fe-2S] iron-sulfur cluster + 2 5'-Deoxyadenosine + 2 Fe2+ + Lipoate (protein bound) + 2 L-Methionine + Nicotinamide adenine dinucleotide - reduced in the cytosol. Lipoate synthase, no gene assigned.
- [2Fe-2S] iron-sulfur cluster + S-Adenosyl-L-methionine + Dethiobiotin -> [2Fe-1S] desulfurated iron-sulfur cluster + Biotin + 5'-Deoxyadenosine + H+ + L-Methionine in the cytosol. Biotin synthase, encoded by WP_072849514.1.
- [2Fe-1S] desulfurated iron-sulfur cluster + IscS with bound sulfur + IscU scaffold protein -> 4 H+ + IscS sulfur acceptor protein + IscU with bound [2Fe-2S] cluster in the cytosol. ISC [2Fe-2S] regeneration, encoded by (WP_072849132.1 and WP_072849919.1) or (WP_072849919.1 and WP_072849921.1).
- L-Cysteine + IscS sulfur acceptor protein -> L-Alanine + IscS with bound sulfur in the cytosol. ISC Cysteine desulfuration, encoded by WP_072849132.1 or WP_072849921.1.
- Flavin adenine dinucleotide reduced + 2 Fe2+ + 2 IscS with bound sulfur + IscU with bound [2Fe-2S] cluster -> Flavin adenine dinucleotide oxidized + 6 H+ + 2 IscS sulfur acceptor protein + IscU with two bound [2Fe-2S] clusters in the cytosol. ISC [2Fe-2S] Synthesis II, encoded by WP_072849919.1 and WP_072849921.1.
- Flavin adenine dinucleotide reduced + 2 H+ + IscU with two bound [2Fe-2S] clusters -> Flavin adenine dinucleotide oxidized + IscU with bound [4Fe-4S] cluster in the cytosol. ISC [4Fe-4S] Reduction, encoded by WP_072849919.1 or (WP_072849919.1 and WP_072849921.1).
- 4 H+ + IscU with bound [4Fe-4S] cluster -> [4Fe-4S] iron-sulfur cluster + IscU scaffold protein in the cytosol. ISC [4Fe-4S] Transfer, encoded by WP_072849919.1 and WP_072849921.1.
- 4 H+ + IscU with bound [2Fe-2S] cluster -> [2Fe-2S] iron-sulfur cluster + IscU scaffold protein in the cytosol. ISC [2Fe-2S] Transfer, encoded by WP_072849919.1 and WP_072849921.1.
- N-((R)-4-Phosphopantothenoyl)-L-cysteine + H+ -> CO2 + Pantetheine 4'-phosphate in the cytosol. Phosphopantothenoylcysteine decarboxylase (EC 4.1.1.36), no gene assigned.
- ATP + H+ + Pantetheine 4'-phosphate -> Dephospho-CoA + Diphosphate in the cytosol. Pantetheine-phosphate adenylyltransferase (EC 2.7.7.3), encoded by WP_072850940.1.
- ATP + Dephospho-CoA -> ADP + Coenzyme A + H+ in the cytosol. Dephospho-CoA kinase (EC 2.7.1.24), encoded by WP_072852197.1.
- ATP + N Ribosylnicotinamide C11H15N2O5 -> ADP + H+ + NMN in the cytosol. Ribosylnicotinamide kinase (EC 2.7.1.22), no gene assigned.

Genes: WP_084067647.1, WP_072851019.1, WP_072849693.1, WP_072849691.1, WP_072849790.1, WP_072854752.1, WP_072849307.1, WP_072849593.1, WP_072850501.1, WP_072854068.1, WP_072852656.1, WP_072854495.1, WP_072849514.1, WP_072854371.1, WP_072848093.1, WP_072852556.1, WP_072852530.1, WP_002322211.1, WP_072849072.1, WP_072849271.1, WP_072854688.1, WP_072849991.1, WP_072850874.1, WP_072850876.1, WP_084067578.1, WP_072849331.1, WP_072849731.1, WP_072853777.1, WP_072852197.1, WP_072851007.1, WP_072853913.1, WP_072854470.1, WP_072848367.1, WP_072849989.1, WP_072852274.1, WP_072850132.1, WP_072848631.1, WP_072853542.1, WP_072848097.1, WP_072851764.1, WP_084067839.1, WP_072851677.1, WP_072853533.1, WP_072850019.1, WP_072851843.1, WP_072850948.1, WP_072851785.1, WP_072853538.1, WP_072851789.1, WP_072853773.1, WP_072849132.1, WP_072849919.1, WP_072849921.1, WP_072848993.1, WP_084067515.1, WP_072849061.1, WP_072849864.1, WP_072848191.1, WP_072853673.1, WP_072854097.1, WP_084068173.1, WP_072848148.1, WP_072852616.1, WP_072849985.1, WP_072849296.1, WP_072853608.1, WP_072848627.1, WP_072854759.1, WP_072851571.1, WP_072854119.1, WP_072853119.1, WP_072850872.1, WP_072852722.1, WP_072849519.1, WP_072851311.1, WP_072848364.1, WP_072854191.1, WP_084068015.1, WP_072853807.1, WP_072850940.1, WP_084068055.1, WP_072851770.1, WP_072852532.1, WP_072852528.1, WP_072853535.1, WP_072848526.1, WP_072854073.1, WP_072849131.1, WP_072854071.1, WP_072851786.1, WP_072854101.1, WP_072848371.1, WP_072853540.1, WP_072849687.1